Pathway: Chlorocyclohexane and chlorobenzene degradation - Coxiella burnetii CbuK_Q154
KEGG pathway cbc00361
Organism: Coxiella burnetii CbuK_Q154 (Prokaryotes > Bacteria > other Gammaproteobacteria > Coxiella)
The steps and any description are KEGG's general ones. This genome's genes are matched to them by orthology.
Class: Metabolism > Xenobiotics biodegradation and metabolism

[Reactions]
1,3,4,6-Tetrachloro-1,4-cyclohexadiene => 2,4,5-Trichloro-2,5-cyclohexadiene-1-ol. 1,3,4,6-Tetrachloro-1,4-cyclohexadiene + H2O <=> 2,4,5-Trichloro-2,5-cyclohexadiene-1-ol + Hydrochloric acid (R05369, EC 3.8.1.5). Catalysed by haloalkane dehalogenase: CbuK_1085.
2,4,5-Trichloro-2,5-cyclohexadiene-1-ol => 2,5-Dichloro-2,5-cyclohexadiene-1,4-diol. 2,4,5-Trichloro-2,5-cyclohexadiene-1-ol + H2O <=> 2,5-Dichloro-2,5-cyclohexadiene-1,4-diol + Hydrochloric acid (R05370, EC 3.8.1.5). Catalysed by haloalkane dehalogenase: CbuK_1085.
beta-1,2,3,4,5,6-Hexachlorocyclohexane => beta-2,3,4,5,6-Pentachlorocyclohexanol. beta-1,2,3,4,5,6-Hexachlorocyclohexane + H2O <=> beta-2,3,4,5,6-Pentachlorocyclohexanol + Hydrochloric acid (R07669, EC 3.8.1.5). Catalysed by haloalkane dehalogenase: CbuK_1085.
beta-2,3,4,5,6-Pentachlorocyclohexanol => beta-2,3,5,6-Tetrachloro-1,4-cyclohexanediol. beta-2,3,4,5,6-Pentachlorocyclohexanol + H2O <=> beta-2,3,5,6-Tetrachloro-1,4-cyclohexanediol + Hydrochloric acid (R07670, EC 3.8.1.5). Catalysed by haloalkane dehalogenase: CbuK_1085.
